Thiamine metabolism in Ligilactobacillus agilis
Subsystem of Lactobacillus agilis strain UMNLA3 (Tjmoutinho/Lactobacillus), a genome-scale metabolic model of Ligilactobacillus agilis. It holds 4 reactions and 4 genes.
The model file names no subsystems; reactions are grouped by the subsystem or pathway that their identifiers have in BiGG, VMH, KEGG or MetaCyc, so a group may be only a fragment of its pathway.

1. ATP:thiamine diphosphotransferase, EC 2.7.6.2
   ATP + Thiamin <=> AMP + TPP + H+  (cytosol)
   Genes: 1601_._12_._peg_._831

2. ATP:thiamin-phosphate phosphotransferase, EC 2.7.4.16
   ATP + H+ + Thiamine phosphate <=> ADP + TPP  (cytosol)
   Genes: 1601_._12_._peg_._630

3. Thiamin hydrolase, EC 3.5.99.2
   H2O + Thiamin => H+ + Toxopyrimidine + 4-Methyl-5--2-hydroxyethyl-thiazole  (cytosol)
   Genes: 1601_._12_._peg_._162

4. 1-Deoxy-D-xylulose-5-phosphate pyruvate-lyase (carboxylating), EC 2.2.1.7
   Pyruvate + H+ + Glyceraldehyde3-phosphate => CO2 + 1-deoxy-D-xylulose5-phosphate  (cytosol)
   Genes: 1601_._12_._peg_._2099